Lipopolysaccharide biosynthesis in Enterococcus faecium EnGen0321
Subsystem of AGORA2 Enterococcus faecium EnGen0321, a genome-scale metabolic model of Enterococcus faecium EnGen0321, version 2.01. It holds 3 reactions and 4 genes.

1. Glucosyltransferase IV, reversible, EC 2.4.1.-
   phosphate + Sucrose ⇌ D-Fructose + D-Glucose 1-phosphate  (cytosol)
   Genes: WP_002288137.1
   MetaNetX MNXR79288

2. 3-deoxy-manno-octulosonate cytidylyltransferase, EC 2.7.7.38
   CTP + 3-Deoxy-D-manno-2-octulosonate → CMP-3-deoxy-D-manno-octulosonate + Diphosphate  (cytosol)
   Genes: UKM_RS15160 or E6A31_RS07860
   MetaNetX MNXR69298

3. dTDP-4-dehydrorhamnose reductase, reversible, EC 1.1.1.133
   dTDP-4-dehydro-6-deoxy-L-mannose(2-) + H+ + NADPH ⇌ dTDP-L-rhamnose + NADP+  (cytosol)
   Genes: UKM_RS04740 or UKM_RS04740
   MetaNetX MNXR69950